One subsystem of Model Exported from COBRA Toolbox (emilpaulitz/PCM), a genome-scale metabolic model of an organism or community that the file does not name: 23 reactions and 12 genes.

1. rxn00544, EC 4.1.1.1
   ThPP, Thiamine pyrophosphate + Acetaldehyde + 0.44804 prot_standard => 2-(alpha-Hydroxyethyl)thiamine diphosphate  (chloroplast)
   Note: Evidence and GPR from Uniprot or BRENDA

2. Pyr kinase, EC 2.7.1.40
   Adenosine 5-diphosphate + Phosphoenolpyruvate + H+, proton + 0.00453322 prot_G00300 + 0.00471225 prot_G00753 => Adenosine 5-triphosphate + Pyruvate  (chloroplast)
   Genes: ATBla_1_1G38960 and ATBla_1_3G32200

3. ATP:pyruvate,water phosphotransferase, EC 2.7.9.2
   H2O, water + Adenosine 5-triphosphate + Pyruvate + 0.44804 prot_standard => Adenosine 5-monophosphate + Orthophosphate + Phosphoenolpyruvate + 2 H+, proton  (chloroplast)
   Note: Evidence and GPR from Uniprot or BRENDA

4. Pyr kinase, EC 2.7.1.40
   Adenosine 5-diphosphate + Phosphoenolpyruvate + H+, proton + 0.00471225 prot_G00753 + 0.00459929 prot_G01276 => Adenosine 5-triphosphate + Pyruvate  (chloroplast)
   Genes: ATBla_1_3G32200 and ATBla_1_5G51680

5. Acetate:CoA ligase (AMP-forming), EC 6.2.1.1
   Acetate + Adenosine 5-triphosphate + Coenzyme A + 0.44804 prot_standard => Adenosine 5-monophosphate + Diphosphate, Pyrophosphate + [FA0705] CoA 2:0 [Acetyl coenzyme A]  (chloroplast)

6. ATP:D-fructose-6-phosphate 1-phosphotransferase, EC 2.7.1.11
   Adenosine 5-triphosphate + H+, proton + D-Fructose 6-phosphate + 0.226403 prot_G00558 => Adenosine 5-diphosphate + Fructose 1,6-bisphosphate  (chloroplast)
   Genes: ATBla_1_2G22350

7. ATP:D-fructose-6-phosphate 1-phosphotransferase, EC 2.7.1.11
   Adenosine 5-triphosphate + H+, proton + D-Fructose 6-phosphate + 0.226574 prot_G01224 => Adenosine 5-diphosphate + Fructose 1,6-bisphosphate  (chloroplast)
   Genes: ATBla_1_5G60310

8. pyruvate:pyruvate acetaldehydetransferase (decarboxylating);, EC 2.2.1.6
   2 Pyruvate + H+, proton + 1.04377 prot_G00942 => 2-Acetolactate + CO2, carbon dioxide  (chloroplast)
   Genes: ATBla_1_3G44340

9. 2-phospho-D-glycerate hydro-lyase (phosphoenolpyruvate-forming) (reversible), EC 4.2.1.11
   H2O, water + Phosphoenolpyruvate + 0.349452 prot_G00248 => 2-Phosphoglycerate  (chloroplast)
   Genes: ATBla_1_1G66160

10. 2-phospho-D-glycerate hydro-lyase (phosphoenolpyruvate-forming), EC 4.2.1.11
   2-Phosphoglycerate + 0.0517645 prot_G00248 => H2O, water + Phosphoenolpyruvate  (chloroplast)
   Genes: ATBla_1_1G66160

11. acetaldehyde:NAD+ oxidoreductase, EC 1.2.1.3, 1.2.1.5
   H2O, water + Acetaldehyde + Nicotinamide adenine dinucleotide + 0.0696447 prot_Q8W033 => Acetate + Nicotinamide adenine dinucleotide - reduced + 2 H+, proton  (chloroplast)
   Genes: At4g34240
   Note: Imported from aragem model, gpr from Uniprot

12. alpha-D-Glucose 1-phosphate 1,6-phosphomutase, EC 5.4.2.2
   2 H+, proton + Glucose 1-phosphate + 0.11664 prot_G01280 => alpha-D-Glucose 6-phosphate  (chloroplast)
   Genes: ATBla_1_5G50610

13. alpha-D-Glucose 1-phosphate 1,6-phosphomutase (reversible), EC 5.4.2.2
   alpha-D-Glucose 6-phosphate + 0.0395638 prot_G01280 => 2 H+, proton + Glucose 1-phosphate  (chloroplast)
   Genes: ATBla_1_5G50610

14. acetaldehyde:NADP+ oxidoreductase, EC 1.2.1.4, 1.2.1.5
   H2O, water + Nicotinamide adenine dinucleotide phosphate + Acetaldehyde + 0.44804 prot_standard => Acetate + Nicotinamide adenine dinucleotide phosphate - reduced + 2 H+, proton  (chloroplast)
   Note: Imported from aragem model, gpr from Uniprot

15. D-glyceraldehyde 3-phosphate:NADP+ oxidoreductase, EC 1.2.1.9, 1.2.1.90
   H2O, water + Nicotinamide adenine dinucleotide phosphate + Glyceraldehyde 3-phosphate + 0.44804 prot_standard => Nicotinamide adenine dinucleotide phosphate - reduced + 2 H+, proton + 3-Phosphoglycerate  (chloroplast)
   Note: Imported from aragem model, gpr from Uniprot

16. D-phosphoglycerate 2,3-phosphomutase (reversible), EC 5.4.2.11, 5.4.2.12
   3-Phosphoglycerate + 0.0163716 prot_G00356 => 2-Phosphoglycerate  (chloroplast)
   Genes: ATBla_1_1G30590

17. D-phosphoglycerate 2,3-phosphomutase, EC 5.4.2.11, 5.4.2.12
   2-Phosphoglycerate + 0.00271155 prot_G00356 => 3-Phosphoglycerate  (chloroplast)
   Genes: ATBla_1_1G30590

18. D-phosphoglycerate 2,3-phosphomutase (reversible), EC 5.4.2.11, 5.4.2.12
   3-Phosphoglycerate + 0.016358 prot_G00200 => 2-Phosphoglycerate  (chloroplast)
   Genes: ATBla_1_1G69920

19. D-phosphoglycerate 2,3-phosphomutase, EC 5.4.2.11, 5.4.2.12
   2-Phosphoglycerate + 0.00270929 prot_G00200 => 3-Phosphoglycerate  (chloroplast)
   Genes: ATBla_1_1G69920

20. D-glyceraldehyde-3-phosphate aldose-ketose-isomerase, EC 5.3.1.1
   Glyceraldehyde 3-phosphate + 0.00227338 prot_G00455 => glycerone phosphate  (chloroplast)
   Genes: ATBla_1_2G21180

21. D-glyceraldehyde-3-phosphate aldose-ketose-isomerase (reversible), EC 5.3.1.1
   glycerone phosphate + 0.00709799 prot_G00455 => Glyceraldehyde 3-phosphate  (chloroplast)
   Genes: ATBla_1_2G21180

22. D-glucose 1-epimerase, EC 5.1.3.3
   alpha-D-Glucose + 0.44804 prot_standard => beta-D-Glucose  (chloroplast)
   Note: Evidence and GPR from Uniprot or BRENDA

23. D-glucose 1-epimerase (reversible), EC 5.1.3.3
   beta-D-Glucose + 0.44804 prot_standard => alpha-D-Glucose  (chloroplast)
   Note: Evidence and GPR from Uniprot or BRENDA

Subsystem: Glycolysis / Gluconeogenesis